Pathway: Biosynthesis of cofactors - Monoglobus pectinilyticus
KEGG pathway mpec01240
Organism: Monoglobus pectinilyticus (Prokaryotes > Bacteria > Clostridia > Monoglobus)
Projected from a reference pathway through KEGG orthologs, so not all of it need apply to this organism.
Only part of this genome's gene assignments is listed here.
Class: Pathway map

Coenzyme A biosynthesis, pantothenate => CoA (module M00120, complete in this genome):
1) Pantothenate => D-4'-Phosphopantothenate. ATP + Pantothenate <=> ADP + D-4'-Phosphopantothenate (R03018, EC 2.7.1.33). Catalysed by type III pantothenate kinase: B9O19_01523.
2) D-4'-Phosphopantothenate => (R)-4'-Phosphopantothenoyl-L-cysteine. CTP + D-4'-Phosphopantothenate + L-Cysteine <=> CMP + Diphosphate + (R)-4'-Phosphopantothenoyl-L-cysteine (R04231, EC 6.3.2.5). Catalysed by phosphopantothenoylcysteine decarboxylase / phosphopantothenate---cysteine ligase: B9O19_02185.
3) (R)-4'-Phosphopantothenoyl-L-cysteine => Pantetheine 4'-phosphate. (R)-4'-Phosphopantothenoyl-L-cysteine <=> Pantetheine 4'-phosphate + CO2 (R03269, EC 4.1.1.36). Catalysed by phosphopantothenoylcysteine decarboxylase / phosphopantothenate---cysteine ligase: B9O19_02185.
4) Pantetheine 4'-phosphate => Dephospho-CoA. ATP + Pantetheine 4'-phosphate <=> Diphosphate + Dephospho-CoA (R03035, EC 2.7.7.3). Catalysed by pantetheine-phosphate adenylyltransferase: B9O19_01920.
5) Dephospho-CoA => CoA. ATP + Dephospho-CoA <=> ADP + CoA (R00130, EC 2.7.1.24). Catalysed by dephospho-CoA kinase: B9O19_00391.

C1-unit interconversion, prokaryotes (module M00140, complete in this genome):
1) Tetrahydrofolate => 5,10-Methylenetetrahydrofolate. 5,10-Methylenetetrahydrofolate + Glycine + H2O <=> Tetrahydrofolate + L-Serine (R00945, EC 2.1.2.1). Catalysed by glycine hydroxymethyltransferase: B9O19_02045.
2) 5,10-Methylenetetrahydrofolate <=> 5,10-Methenyltetrahydrofolate. 5,10-Methylenetetrahydrofolate + NADP+ <=> 5,10-Methenyltetrahydrofolate + NADPH (R01220, EC 1.5.1.5). Catalysed by methylenetetrahydrofolate dehydrogenase (NADP+) / methenyltetrahydrofolate cyclohydrolase: B9O19_00078.
3) 5,10-Methenyltetrahydrofolate <=> 10-Formyltetrahydrofolate. 5,10-Methenyltetrahydrofolate + H2O <=> 10-Formyltetrahydrofolate + H+ (R01655, EC 3.5.4.9). Catalysed by methylenetetrahydrofolate dehydrogenase (NADP+) / methenyltetrahydrofolate cyclohydrolase: B9O19_00078.
4) 10-Formyltetrahydrofolate => Tetrahydrofolate. Tetrahydrofolate + Formate + ATP <=> ADP + Orthophosphate + 10-Formyltetrahydrofolate (R00943, EC 6.3.4.3). Catalysed by formate--tetrahydrofolate ligase: B9O19_01566.

De novo pyrimidine biosynthesis, glutamine (+ PRPP) => UMP (module M00051, partly present):
1) L-Glutamine => Carbamoyl phosphate. 2 ATP + L-Glutamine + HCO3- + H2O <=> 2 ADP + Orthophosphate + L-Glutamate + Carbamoyl phosphate (R00575, EC 6.3.5.5). Catalysed by carbamoyl-phosphate synthase large subunit: B9O19_00827, B9O19_01327; carbamoyl-phosphate synthase small subunit: B9O19_01326.
2) Carbamoyl phosphate => N-Carbamoyl-L-aspartate. Carbamoyl phosphate + L-Aspartate <=> Orthophosphate + N-Carbamoyl-L-aspartate (R01397, EC 2.1.3.2). Catalysed by aspartate carbamoyltransferase catalytic subunit: B9O19_01967.
3) N-Carbamoyl-L-aspartate => (S)-Dihydroorotate. (S)-Dihydroorotate + H2O <=> N-Carbamoyl-L-aspartate (R01993, EC 3.5.2.3). Catalysed by dihydroorotase: B9O19_01968.
4) (S)-Dihydroorotate => Orotate. (S)-Dihydroorotate + NAD+ <=> Orotate + H+ + NADH (R01869, EC 1.3.1.14). Catalysed by dihydroorotate dehydrogenase (NAD+) catalytic subunit: B9O19_01971.
5) Orotate + 5-Phospho-alpha-D-ribose 1-diphosphate => Orotidine 5'-phosphate. Orotidine 5'-phosphate + Diphosphate <=> Orotate + 5-Phospho-alpha-D-ribose 1-diphosphate (R01870, EC 2.4.2.10). Catalysed by orotate phosphoribosyltransferase: B9O19_01972.
6) Orotidine 5'-phosphate => UMP. Orotidine 5'-phosphate <=> UMP + CO2 (R00965, EC 4.1.1.23). Catalysed by orotidine-5'-phosphate decarboxylase: B9O19_01969.

Pimeloyl-ACP biosynthesis, BioC-BioH pathway, malonyl-ACP => pimeloyl-ACP (module M00572, partly present):
1) Malonyl-[acyl-carrier protein] => Malonyl-[acp] methyl ester. Reaction R09543.
2) Malonyl-[acp] methyl ester => 3-Ketoglutaryl-[acp] methyl ester. Malonyl-[acp] methyl ester + Malonyl-[acyl-carrier protein] <=> 3-Ketoglutaryl-[acp] methyl ester + CO2 + Acyl-carrier protein (R10115, EC 2.3.1.179). Catalysed by 3-oxoacyl-[acyl-carrier-protein] synthase II: B9O19_01861.
3) 3-Ketoglutaryl-[acp] methyl ester => 3-Hydroxyglutaryl-[acp] methyl ester. 3-Ketoglutaryl-[acp] methyl ester + NADPH + H+ <=> 3-Hydroxyglutaryl-[acp] methyl ester + NADP+ (R10116, EC 1.1.1.100). Catalysed by 3-oxoacyl-[acyl-carrier protein] reductase: B9O19_00946, B9O19_01859.
4) 3-Hydroxyglutaryl-[acp] methyl ester => Enoylglutaryl-[acp] methyl ester. 3-Hydroxyglutaryl-[acp] methyl ester <=> Enoylglutaryl-[acp] methyl ester + H2O (R10117, EC 4.2.1.59). Catalysed by 3-hydroxyacyl-[acyl-carrier-protein] dehydratase: B9O19_01098.
5) Enoylglutaryl-[acp] methyl ester => Glutaryl-[acp] methyl ester. Reaction R10118.
6) Glutaryl-[acp] methyl ester => 3-Ketopimeloyl-[acp] methyl ester. Glutaryl-[acp] methyl ester + Malonyl-[acyl-carrier protein] <=> 3-Ketopimeloyl-[acp] methyl ester + CO2 + Acyl-carrier protein (R10119, EC 2.3.1.179). Catalysed by 3-oxoacyl-[acyl-carrier-protein] synthase II: B9O19_01861.
7) 3-Ketopimeloyl-[acp] methyl ester => 3-Hydroxypimeloyl-[acp] methyl ester. 3-Ketopimeloyl-[acp] methyl ester + NADPH + H+ <=> 3-Hydroxypimeloyl-[acp] methyl ester + NADP+ (R10120, EC 1.1.1.100). Catalysed by 3-oxoacyl-[acyl-carrier protein] reductase: B9O19_00946, B9O19_01859.
8) 3-Hydroxypimeloyl-[acp] methyl ester => Enoylpimeloyl-[acp] methyl ester. 3-Hydroxypimeloyl-[acp] methyl ester <=> Enoylpimeloyl-[acp] methyl ester + H2O (R10121, EC 4.2.1.59). Catalysed by 3-hydroxyacyl-[acyl-carrier-protein] dehydratase: B9O19_01098.
9) Enoylpimeloyl-[acp] methyl ester => Pimeloyl-[acyl-carrier protein] methyl ester. Reaction R10122.
10) Pimeloyl-[acyl-carrier protein] methyl ester => Pimeloyl-[acyl-carrier protein]. Reaction R09725.

Thiamine biosynthesis, prokaryotes, AIR (+ DXP/tyrosine) => TMP/TPP (module M00127, partly present):
1) Sulfur-carrier protein => Adenylyl-[sulfur-carrier protein]. Reaction R07459.
2) Adenylyl-[sulfur-carrier protein] => Thiocarboxy-[sulfur-carrier protein]. [Enzyme]-S-sulfanylcysteine + Adenylyl-[sulfur-carrier protein] + Reduced acceptor <=> AMP + Thiocarboxy-[sulfur-carrier protein] + [Enzyme]-cysteine + Acceptor (R07461, EC 2.8.1.4). Catalysed by tRNA uracil 4-sulfurtransferase: B9O19_01401.
3) New starting compound: L-Tyrosine => Iminoglycine. L-Tyrosine + S-Adenosyl-L-methionine + Reduced acceptor <=> Iminoglycine + 4-Cresol + 5'-Deoxyadenosine + L-Methionine + Acceptor (R10246, EC 4.1.99.19). Catalysed by 2-iminoacetate synthase: thiH (B9O19_01848).
4) 1-Deoxy-D-xylulose 5-phosphate + Iminoglycine + Thiocarboxy-[sulfur-carrier protein] => 2-[(2R,5Z)-2-Carboxy-4-methylthiazol-5(2H)-ylidene]ethyl phosphate. Reaction R10247.
5) 2-[(2R,5Z)-2-Carboxy-4-methylthiazol-5(2H)-ylidene]ethyl phosphate => 2-(2-Carboxy-4-methylthiazol-5-yl)ethyl phosphate. Reaction R09977.
6) New starting compound: Aminoimidazole ribotide => 4-Amino-2-methyl-5-(phosphooxymethyl)pyrimidine. Aminoimidazole ribotide + S-Adenosyl-L-methionine <=> 4-Amino-2-methyl-5-(phosphooxymethyl)pyrimidine + 5'-Deoxyadenosine + L-Methionine + Formate + CO (R03472, EC 4.1.99.17). Catalysed by phosphomethylpyrimidine synthase: B9O19_00769.
7) 4-Amino-2-methyl-5-(phosphooxymethyl)pyrimidine => 4-Amino-5-hydroxymethyl-2-methylpyrimidine diphosphate. ATP + 4-Amino-2-methyl-5-(phosphooxymethyl)pyrimidine <=> ADP + 4-Amino-5-hydroxymethyl-2-methylpyrimidine diphosphate (R04509, EC 2.7.4.7). Catalysed by hydroxymethylpyrimidine/phosphomethylpyrimidine kinase: B9O19_00768.
8) 4-Amino-5-hydroxymethyl-2-methylpyrimidine diphosphate + 2-(2-Carboxy-4-methylthiazol-5-yl)ethyl phosphate => Thiamin monophosphate. 4-Amino-5-hydroxymethyl-2-methylpyrimidine diphosphate + 2-(2-Carboxy-4-methylthiazol-5-yl)ethyl phosphate <=> Thiamin monophosphate + Diphosphate + CO2 (R10712, EC 2.5.1.3). Catalysed by thiamine-phosphate pyrophosphorylase: B9O19_00766.
9) Thiamin monophosphate => Thiamin diphosphate. Reaction R00617.

Pantothenate biosynthesis, valine/L-aspartate => pantothenate (module M00119, partly present):
1) L-Valine <=> 3-Methyl-2-oxobutanoic acid. L-Valine + 2-Oxoglutarate <=> 3-Methyl-2-oxobutanoic acid + L-Glutamate (R01214, EC 2.6.1.42). Catalysed by branched-chain amino acid aminotransferase: B9O19_00059.
2) 3-Methyl-2-oxobutanoic acid => 2-Dehydropantoate. 5,10-Methylenetetrahydrofolate + 3-Methyl-2-oxobutanoic acid + H2O <=> Tetrahydrofolate + 2-Dehydropantoate (R01226, EC 2.1.2.11). Catalysed by 3-methyl-2-oxobutanoate hydroxymethyltransferase: B9O19_01154.
3) 2-Dehydropantoate => (R)-Pantoate. Reaction R02472.
4) New starting compound: L-Aspartate => beta-Alanine. L-Aspartate <=> beta-Alanine + CO2 (R00489, EC 4.1.1.11). Catalysed by aspartate 1-decarboxylase: B9O19_01152.
5) (R)-Pantoate + beta-Alanine => Pantothenate. ATP + (R)-Pantoate + beta-Alanine <=> AMP + Diphosphate + Pantothenate (R02473, EC 6.3.2.1). Catalysed by pantoate--beta-alanine ligase: B9O19_01153.

Adenine ribonucleotide biosynthesis, IMP => ADP,ATP (module M00049, partly present):
1) IMP => N6-(1,2-Dicarboxyethyl)-AMP. GTP + IMP + L-Aspartate <=> GDP + Orthophosphate + N6-(1,2-Dicarboxyethyl)-AMP (R01135, EC 6.3.4.4). Catalysed by adenylosuccinate synthase: B9O19_00678.
2) N6-(1,2-Dicarboxyethyl)-AMP => AMP. N6-(1,2-Dicarboxyethyl)-AMP <=> Fumarate + AMP (R01083, EC 4.3.2.2). Catalysed by adenylosuccinate lyase: B9O19_02266.
3) AMP => ADP. ATP + AMP <=> 2 ADP (R00127, EC 2.7.4.3). Catalysed by adenylate kinase: B9O19_01210.
4) ADP => ATP. Reaction R00331.

Pyrimidine ribonucleotide biosynthesis, UMP => UDP/UTP,CDP/CTP (module M00052, partly present):
1) UMP <=> UDP. ATP + UMP <=> ADP + UDP (R00158, EC 2.7.4.22). Catalysed by uridylate kinase: B9O19_01371.
2) UDP <=> UTP. Reaction R00156.
3) UTP => CTP. ATP + UTP + Ammonia <=> ADP + Orthophosphate + CTP (R00571, EC 6.3.4.2). Catalysed by CTP synthase: B9O19_01155. Alternatively: ATP + UTP + L-Glutamine + H2O <=> ADP + Orthophosphate + CTP + L-Glutamate (R00573, EC 6.3.4.2). Catalysed by CTP synthase: B9O19_01155.
4) CTP <=> CDP. Reaction R00570.

Further reactions:
- L-Glutamate => L-Glutamyl-tRNA(Glu). tRNA(Glu) + L-Glutamate + ATP <=> L-Glutamyl-tRNA(Glu) + Diphosphate + AMP (R05578, EC 6.1.1.17). Catalysed by glutamyl-tRNA synthetase: B9O19_01348.
- Riboflavin => FMN. ATP + Riboflavin <=> ADP + FMN (R00549, EC 2.7.1.26). Catalysed by riboflavin kinase / FMN adenylyltransferase: B9O19_01879.
- FMN => FAD. ATP + FMN <=> Diphosphate + FAD (R00161, EC 2.7.7.2). Catalysed by riboflavin kinase / FMN adenylyltransferase: B9O19_01879.
- Nicotinate D-ribonucleotide => Deamino-NAD+. ATP + Nicotinate D-ribonucleotide <=> Diphosphate + Deamino-NAD+ (R03005, EC 2.7.7.18). Catalysed by nicotinate-nucleotide adenylyltransferase: B9O19_01392.
- Deamino-NAD+ => NAD+. ATP + Deamino-NAD+ + L-Glutamine + H2O <=> AMP + Diphosphate + NAD+ + L-Glutamate (R00257, EC 6.3.5.1). Catalysed by NAD+ synthase (glutamine-hydrolysing): B9O19_01261.
- Dihydropteroate => Dihydrofolate. ATP + Dihydropteroate + L-Glutamate <=> ADP + Orthophosphate + Dihydrofolate (R02237, EC 6.3.2.12, 6.3.2.17). Catalysed by dihydrofolate synthase / folylpolyglutamate synthase: B9O19_00114, B9O19_00724.
- D-Glucose 1-phosphate => UDP-glucose. UTP + D-Glucose 1-phosphate <=> Diphosphate + UDP-glucose (R00289, EC 2.7.7.9). Catalysed by UTP--glucose-1-phosphate uridylyltransferase: B9O19_01252.
- UDP-glucose => UDP-glucuronate. UDP-glucose + H2O + 2 NAD+ <=> UDP-glucuronate + 2 NADH + 2 H+ (R00286, EC 1.1.1.22). Catalysed by UDPglucose 6-dehydrogenase: B9O19_01633.
- 2-Oxo-3-hydroxy-4-phosphobutanoate <=> O-Phospho-4-hydroxy-L-threonine. O-Phospho-4-hydroxy-L-threonine + 2-Oxoglutarate <=> 2-Oxo-3-hydroxy-4-phosphobutanoate + L-Glutamate (R05085, EC 2.6.1.52). Catalysed by phosphoserine aminotransferase: B9O19_02112.
- Thiamine => Thiamin diphosphate. ATP + Thiamine <=> AMP + Thiamin diphosphate (R00619, EC 2.7.6.2). Catalysed by thiamine pyrophosphokinase: B9O19_00125.
- Dethiobiotin => Biotin. Dethiobiotin + Sulfur donor + 2 S-Adenosyl-L-methionine + 2 e- + 2 H+ <=> Biotin + 2 L-Methionine + 2 5'-Deoxyadenosine (R01078, EC 2.8.1.6). Catalysed by biotin synthase: B9O19_02053.
- GTP => 7,8-Dihydroneopterin 3'-triphosphate. GTP + H2O <=> 7,8-Dihydroneopterin 3'-triphosphate + Formate (R00424, EC 3.5.4.16). Catalysed by GTP cyclohydrolase IA: B9O19_02036.
- 7,8-Dihydroneopterin 3'-triphosphate => 6-Pyruvoyltetrahydropterin. 7,8-Dihydroneopterin 3'-triphosphate <=> 6-Pyruvoyltetrahydropterin + Triphosphate (R04286, EC 4.2.3.12). Catalysed by 6-pyruvoyltetrahydropterin/6-carboxytetrahydropterin synthase: B9O19_02034.
- 4-Methyl-5-(2-phosphooxyethyl)thiazole + 4-Amino-5-hydroxymethyl-2-methylpyrimidine diphosphate => Thiamin monophosphate. 4-Amino-5-hydroxymethyl-2-methylpyrimidine diphosphate + 4-Methyl-5-(2-phosphooxyethyl)thiazole <=> Diphosphate + Thiamin monophosphate (R03223, EC 2.5.1.3). Catalysed by thiamine-phosphate pyrophosphorylase: B9O19_00766.
- NAD+ => NADP+. ATP + NAD+ <=> ADP + NADP+ (R00104, EC 2.7.1.23). Catalysed by NAD+ kinase: B9O19_00216.
- 6-Hydroxymethyl-7,8-dihydropterin diphosphate => N-[(7,8-Dihydropterin-6-yl)methyl]-4-(beta-D-ribofuranosyl)aniline 5'-phosphate. 6-Hydroxymethyl-7,8-dihydropterin diphosphate + 4-(beta-D-Ribofuranosyl)aniline 5'-phosphate <=> N-[(7,8-Dihydropterin-6-yl)methyl]-4-(beta-D-ribofuranosyl)aniline 5'-phosphate + Diphosphate (R10339, EC 2.5.1.105). Catalysed by 7,8-dihydropterin-6-yl-methyl-4-(beta-D-ribofuranosyl)aminobenzene 5'-phosphate synthase: B9O19_01130.
- Tetrahydrofolate <=> THF-L-glutamate. ATP + Tetrahydrofolate + L-Glutamate <=> ADP + Orthophosphate + THF-L-glutamate (R00942, EC 6.3.2.17). Catalysed by dihydrofolate synthase / folylpolyglutamate synthase: B9O19_00114, B9O19_00724.
- 4-Amino-5-hydroxymethyl-2-methylpyrimidine => 4-Amino-2-methyl-5-(phosphooxymethyl)pyrimidine. ATP + 4-Amino-5-hydroxymethyl-2-methylpyrimidine <=> ADP + 4-Amino-2-methyl-5-(phosphooxymethyl)pyrimidine (R03471, EC 2.7.1.49). Catalysed by hydroxymethylpyrimidine/phosphomethylpyrimidine kinase: B9O19_00768.
- 5-(2-Hydroxyethyl)-4-methylthiazole => 4-Methyl-5-(2-phosphooxyethyl)thiazole. ATP + 5-(2-Hydroxyethyl)-4-methylthiazole <=> ADP + 4-Methyl-5-(2-phosphooxyethyl)thiazole (R04448, EC 2.7.1.50). Catalysed by hydroxyethylthiazole kinase: B9O19_00767.
- Pyridoxal <=> Pyridoxal phosphate. ATP + Pyridoxal <=> ADP + Pyridoxal phosphate (R00174, EC 2.7.1.35). Catalysed by pyridoxine kinase: B9O19_00424.
- L-Methionine => S-Adenosyl-L-methionine. Orthophosphate + Diphosphate + S-Adenosyl-L-methionine <=> ATP + L-Methionine + H2O (R00177, EC 2.5.1.6). Catalysed by S-adenosylmethionine synthetase: B9O19_00112.
- Nicotinate => Nicotinate D-ribonucleotide. Nicotinate D-ribonucleotide + Diphosphate + ADP + Orthophosphate <=> Nicotinate + 5-Phospho-alpha-D-ribose 1-diphosphate + ATP + H2O + H+ (R01724, EC 6.3.4.21). Catalysed by nicotinate phosphoribosyltransferase: B9O19_01952.
- Pyridoxine <=> Pyridoxine phosphate. ATP + Pyridoxine <=> ADP + Pyridoxine phosphate (R01909, EC 2.7.1.35). Catalysed by pyridoxine kinase: B9O19_00424.
- L-Cysteine => [Enzyme]-S-sulfanylcysteine. [Enzyme]-cysteine + L-Cysteine <=> [Enzyme]-S-sulfanylcysteine + L-Alanine (R07460, EC 2.8.1.7). Catalysed by cysteine desulfurase: B9O19_01025, B9O19_01400, B9O19_02207.
- THF-polyglutamate <=> THF-polyglutamate. ATP + THF-polyglutamate(n) + L-Glutamate <=> ADP + Orthophosphate + THF-polyglutamate(n+1) (R04241, EC 6.3.2.17). Catalysed by dihydrofolate synthase / folylpolyglutamate synthase: B9O19_00114, B9O19_00724.

Modules complete in this genome:
- C1-unit interconversion, prokaryotes (M00140)
- Coenzyme A biosynthesis, pantothenate => CoA (M00120)
